1316409.3 (emmamglass/PATHGENN), a genome-scale metabolic model of Streptococcus sp. HSISB1: subsystems with one or two reactions
The model file names no subsystems; reactions are grouped by the subsystem or pathway that their identifiers have in BiGG, VMH, KEGG or MetaCyc, so a group may be only a fragment of its pathway.
Gene identifiers with a prefix, such as abut:Ami103574_14870, appear to be sequence matches in KEGG and can belong to other species.

Nitrogen metabolism
- Ethylnitronate + O2 + H+ + FMNH2 <=> H2O + FMN + Acetaldehyde + Nitrite in the cytosol. ethylnitronate:oxygen 2-oxidoreductase (nitrite-forming) (EC 1.13.12.16), encoded by abut:Ami103574_14870.
- Carbamate + ATP <=> ADP + Carbamoylphosphate in the cytosol. ATP:carbamate phosphotransferase (EC 2.7.2.2), encoded by slu:KE3_1215 or slu:KE3_1216 or haxi:HAALTHF_04080n.

superpathway of seleno-compound metabolism
- O-Acetyl-L-serine + Selenide <=> Selenocysteine + Acetate in the cytosol. O3-Acetyl-L-serine acetate-lyase (adding hydrogen sulfide) (EC 2.5.1.47), encoded by sif:Sinf_0410 or clt:CM240_1282.

glycerol degradation V
- Glycerone + Phosphoenolpyruvate => Glycerone-phosphate + Pyruvate in the cytosol. Phosphoenolpyruvate:glycerone phosphotransferase (EC 2.7.1.121), encoded by cai:Caci_1098 or mpro:BJP34_00205 or sgt:SGGB_1053 or sif:Sinf_0883.

pyruvate fermentation to acetate and lactate I
- CoA + NAD + Pyruvate <=> Acetyl-CoA + NADH + CO2 in the cytosol. Pyruvate Dehydrogenase (EC 1.2.1.-, 1.2.1.M10, 1.2.4.1), encoded by stb:SGPB_0741 or sga:GALLO_0869 or sga:GALLO_0867 or sgt:SGGB_0852 or sga:GALLO_0868 or sga:GALLO_0870.

Aminoacyl-tRNA biosynthesis
- L-Glutamine + Glu-tRNA(Gln) + H2O + ATP <=> Gln-tRNA(Gln) + ADP + Phosphate + L-Glutamate + H+ in the cytosol. Glu-Trna(Gln):L-Glutamine Amido-Ligase(Adp-Forming) (EC 6.3.5.7), encoded by era:ERE_19120 or slu:KE3_1725 or sif:Sinf_1598 or slu:KE3_1724 or sif:Sinf_1599.
- Asn-tRNA(Asn) + ADP + Phosphate + L-Glutamate + 2 H+ <=> Asp-tRNA(Asn) + H2O + ATP + L-Glutamine in the cytosol. Asp-tRNA(Asn):L-glutamine amido-ligase (ADP-forming) (EC 6.3.5.6), encoded by era:ERE_19120 or slu:KE3_1725 or sif:Sinf_1598 or slu:KE3_1724 or sif:Sinf_1599.

Styrene degradation
- 3-Vinylcatechol + O2 => 2-Hydroxy-6-oxoocta-2,4,7-trienoate + H+ in the cytosol. rxn03704 (EC 1.13.11.2), encoded by egv:EGCR1_08680.
- Acrylamide + H2O => Acrylate + NH3 in the cytosol. Acrylamidase (EC 3.5.1.4), encoded by lagg:B0E33_10030 or vei:Veis_0353.

cyanate degradation
- H+ + H2CO3 <=> H2O + CO2 in the cytosol. Carbonic acid hydro-lyase (EC 4.2.1.1), encoded by alg:AQULUS_11450 or asip:AQUSIP_11000 or slu:KE3_1891.

Limonene and pinene degradation
- (4S,7R)-4-Isopropenyl-7-methyl-2-oxo-oxepanone + H2O => (3S)-6-Hydroxy-3-isopropenyl-heptanoate + H+ in the cytosol. 4-isopropenyl-7-methyloxepan-2-one lactonohydrolase (EC 3.1.1.83), encoded by lmoi:VV02_08280.

Caprolactam degradation
- 2-Oxepanone + H2O => 6-Hydroxyhexanoate + H+ in the cytosol. epsilon-Caprolactone lactonohydrolase (EC 3.1.1.-, 3.1.1.17), encoded by lmoi:VV02_08280.
- N-Cyclohexylformamide + H+ <=> Cyclohexyl isocyanide + H2O in the cytosol. N-cyclohexylformamide hydro-lyase (EC 4.2.1.103), encoded by ski:D7D50_04900.

Phenylpropanoid biosynthesis
- 5-Hydroxyferuloyl-CoA + S-Adenosyl-L-methionine <=> Sinapoyl-CoA + S-Adenosyl-homocysteine + H+ in the cytosol. S-Adenosyl-L-Methionine:Caffeoyl-Coa 3-O-Methyltransferase (EC 2.1.1.104), encoded by mhd:Marky_1547.
- beta-D-Glucosyl-2-coumarinate + H2O <=> 2-Coumarinate + beta-D-Glucose in the cytosol. Beta-D-Glucosyl-2-Coumarinate Glucohydrolase (EC 3.2.1.21), encoded by noa:BKM31_32915.

Taurine and hypotaurine metabolism
- ATP + Acetate <=> ADP + Acetylphosphate in the cytosol. Acetate Kinase (Ec:2.7.2.1) (EC 2.7.2.15), encoded by slu:KE3_0057 or sif:Sinf_0105 or achr:C2U31_11105.
- Phosphate + Acetyl-CoA <=> CoA + Acetylphosphate in the cytosol. Acetyl-Coa:Phosphate Acetyltransferase (EC 2.3.1.8), encoded by sif:Sinf_0827.

Chloroalkane and chloroalkene degradation
- cis-3-Chloro-2-propene-1-ol + NAD <=> cis-3-Chloroallyl aldehyde + NADH + H+ in the cytosol. cis-3-Chloro-2-propene-1-ol:NAD+ oxidoreductase (EC 1.1.1.1), encoded by slu:KE3_0170 or sif:Sinf_0222 or sang:SAIN_0082 or sif:Sinf_1294 or sga:GALLO_1932.

Naphthalene degradation
- (2-Naphthyl)methanol + NAD <=> 2-Naphthaldehyde + NADH + H+ in the cytosol. Alcohol:Nad+ Oxidoreductase (EC 1.1.1.1), encoded by slu:KE3_0170 or sif:Sinf_0222 or sang:SAIN_0082 or sif:Sinf_1294 or sga:GALLO_1932.
- 1-Naphthalenemethanol + NAD <=> 1-Naphthaldehyde + NADH + H+ in the cytosol. 1-Hydroxymethylnaphthalene:Nad+ Oxidoreductase (EC 1.1.1.1), encoded by slu:KE3_0170 or sif:Sinf_0222 or sang:SAIN_0082 or sif:Sinf_1294 or sga:GALLO_1932.

Fatty Acid Degradation
- 1-Alcohol + NAD <=> RCHO + NADH + H+ in the cytosol. primary_alcohol:NAD+ oxidoreductase (EC 1.1.1.1, 1.1.1.71), encoded by slu:KE3_0170 or sif:Sinf_0222 or sang:SAIN_0082 or sif:Sinf_1294 or sga:GALLO_1932.
- Crotonyl-CoA + H2O <=> (S)-3-Hydroxybutyryl-CoA in the cytosol. Probable Enoyl-Coa Hydratase/Isomerase (EC 4.2.1.-, 4.2.1.17, 4.2.1.55), encoded by dex:HWD60_13890.

Tyrosine metabolism
- 3,4-Dihydroxymandelaldehyde + NADH + H+ <=> 3,4-Dihydroxyphenylethyleneglycol + NAD in the cytosol. 3,4-Dihydroxyphenylglycolaldehyde Reductase (EC 1.1.1.1), encoded by slu:KE3_0170 or sif:Sinf_0222 or sang:SAIN_0082 or sif:Sinf_1294 or sga:GALLO_1932.
- 2 p-hydroxyphenylpyruvate + O2 => 2 4-Hydroxyphenylacetate + 2 CO2 in the cytosol. 4-Hydroxyphenylpyruvate:oxygen oxidoreductase (decarboxylating) (EC 1.2.3.13), no gene assigned.

N-Glycan biosynthesis
- GDP-mannose + Dolichyl phosphate + H+ <=> Dolichyl phosphate D-mannose + GDP in the cytosol. GDPmannose:dolichyl-phosphate O-beta-D-mannosyltransferase (EC 2.4.1.83), encoded by asx:CDL62_04100 or fnu:FN1094 or mag:amb1082.

Biotin metabolism
- BIOT + ATP => Biotinyl-5-AMP + PPi in the cytosol. Biotin:CoA ligase (AMP-forming) (EC 6.2.1.11, 6.3.4.10, 6.3.4.11), encoded by sif:Sinf_0598 or slu:KE3_0671.
- Apo-[carboxylase] + Biotinyl-5-AMP <=> AMP + 2 H+ + Holo-[carboxylase] in the cytosol. Biotinyl-5'-AMP:apo-[carboxylase] ligase (AMP-forming) (EC 6.3.4.10, 6.3.4.11, 6.3.4.15), encoded by sif:Sinf_0598 or slu:KE3_0671.

Biosynthesis of ansamycins
- Aminofructose 6-phosphate + ribose-5-phosphate <=> Iminoerythrose 4-phosphate + Sedoheptulose7-phosphate in the cytosol. 1-deoxy-1-imino-D-erythrose 4-phosphate synthase (EC 2.2.1.1), encoded by apv:Apar_0129 or slu:KE3_0446.

Glycosphingolipid biosynthesis - ganglio series
- GM2 + H2O <=> N-Acetyl-beta-D-galactosamine + GM3 in the cytosol. N-Acetyl-D-galactosaminyl-(N-acetylneuraminyl)-D-galactosyl-D- glucosylceramide N-acetylhexosaminohydrolase (EC 3.2.1.52), encoded by fgg:FSB75_00750.

lactose degradation II
- 3-Ketolactose + H2O <=> 3-Keto-beta-D-galactose + beta-D-Glucose in the cytosol. 3-Ketolactose Hydrolase (EC 3.2.1.23), encoded by fpal:HYN49_04050 or lpg:BB562_15875 or pmw:B2K_29645 or bbi:BBIF_0507 or lrs:PX52LOC_03356.

Lipoic acid metabolism
- (R)-Lipoic acid + ATP => PPi + Lipoyl-AMP in the cytosol. ATP:lipoate adenylyltransferase (EC 2.7.7.63), encoded by sif:Sinf_0854.
- Lipoyl-AMP + Apoprotein <=> Protein N6-(lipoyl)lysine + AMP + 2 H+ in the cytosol. rxn07585 (EC 2.7.7.63), encoded by sif:Sinf_0854.

molybdenum cofactor biosynthesis
- Molybdopterin + ATP <=> 5'-O-{[({[(5aR,8R,9aR)-2-amino-4-oxo-6-sulfanyl-7-sulfido-3,5,5a,8,9a,10-hexahydro-4H-pyrano[3,2-g]pteridin-8-yl]methoxy}phosphinato)oxy]phosphinato}adenosine + PPi in the cytosol. ATP:molybdopterin adenylyltransferase (EC 2.7.7.75), encoded by rpne:NCTC8284_03738.
- Molybdate + 5'-O-{[({[(5aR,8R,9aR)-2-amino-4-oxo-6-sulfanyl-7-sulfido-3,5,5a,8,9a,10-hexahydro-4H-pyrano[3,2-g]pteridin-8-yl]methoxy}phosphinato)oxy]phosphinato}adenosine + H+ <=> Mo-molybdopterin + H2O + AMP in the cytosol. Adenylyl-Molybdopterin:Molybdate Molybdate Transferase (Amp-Forming) (EC 2.10.1.1), encoded by iva:Isova_2221 or aai:AARI_04680.

Phosphonate and phosphinate metabolism
- Demethylphosphinothricin + Acetyl-CoA <=> N-Adpt + CoA + H+ in the cytosol. acetyl-CoA:demethylphosphinothricin N-acetyltransferase (EC 2.3.1.-, 2.3.1.183), encoded by sxi:SXIM_43020.

Butirosin and neomycin biosynthesis
- NAD + FMNH2 <=> NADH + FMN + H+ in the cytosol. FMNH2:NAD+ oxidoreductase (EC 1.5.1.-, 1.5.1.29, 1.5.1.39), encoded by ldb:Ldb2060.

Fluorobenzoate degradation
- 5-Fluoromuconolactone + H2O <=> F- + 2 H+ + Maleylacetate in the cytosol. 5-fluoromuconolactone lactonohydrolase (EC 3.1.1.45), encoded by lgl:AO203_08880.
- 4-Fluoromuconolactone + H2O <=> 2 H+ + F- + Maleylacetate in the cytosol. 4-fluoromuconolactone lactonohydrolase (EC 3.1.1.45), encoded by lgl:AO203_08880.

Toluene degradation
- 2-Chloro-5-methyl-cis-dienelactone + H2O <=> 2-Chloro-5-methylmaleylacetate + H+ in the cytosol. Dienelactone Hydrolase (EC 3.1.1.45), encoded by lgl:AO203_08880.
- 3-Chloro-2-methylmaleylacetate + H+ => 3-Chloro-2-methyldienelactone + H2O in the cytosol. Dienelactone Hydrolase (EC 3.1.1.45), encoded by lgl:AO203_08880.

Retinol metabolism
- Retinol + NAD <=> Retinal + NADH + H+ in the cytosol. Retinol Dehydrogenase (EC 1.1.1.1, 1.1.1.105), encoded by anp:FK178_02555 or sga:GALLO_1932.

Lipopolysaccharide biosynthesis
- KDO + CTP => CMP-KDO + PPi + H+ in the cytosol. CTP:3-deoxy-D-manno-octulosonate cytidylyltransferase (EC 2.7.7.38), encoded by lyj:FKV23_08795.

Synthesis and degradation of ketone bodies
- Acetoacetyl-CoA + H2O + Acetyl-CoA => CoA + H+ + HMG-CoA in the cytosol. Hydroxymethylglutaryl Coa Synthase, Mitochondrial (EC 2.3.3.10, 4.1.3.5), encoded by sif:Sinf_1090.

Biosynthesis of unsaturated fatty acids
- 3-Oxostearoyl-CoA + NADPH + H+ <=> 3-Hydroxystearoyl-CoA + NADP in the cytosol. rxn07573 (EC 1.1.1.-), encoded by sif:Sinf_0319 or ptb:DER53_09975 or slu:KE3_1569.

Cyanoamino acid metabolism
- H2O + (R)-Prunasin <=> Mandelonitrile + ALPHA-D-GLUCOSE in the cytosol. (R)-Prunasin beta-D-glucohydrolase (EC 3.2.1.118), encoded by noa:BKM31_32915.
- (R)-Prunasin + ALPHA-D-GLUCOSE <=> (R)-Amygdalin + H2O in the cytosol. amygdalin beta-glucosidase (EC 3.2.1.117), encoded by noa:BKM31_32915.

enterobacterial common antigen biosynthesis
- UDP-N-acetylglucosamine + Undecaprenylphosphate <=> Undecaprenyl diphospho N-acetyl-glucosamine + UMP in the cytosol. Udp-N-Acetyl-D-Glucosamine:Undecaprenyl-Phosphate N-Acetyl-D-Glucosamine Phosphotransferase (EC 2.7.8.33), encoded by sif:Sinf_0298.

Steroid hormone biosynthesis
- Estrone 3-sulfate + H2O => Estrone + Sulfate + H+ in the cytosol. Estrone 3-sulfate sulfohydrolase (EC 3.1.6.1, 3.1.6.2), encoded by vir:X953_15095.

superpathway of cytosolic glycolysis (plants), pyruvate dehydrogenase and TCA cycle
- NAD + CoA + 2-Oxoglutarate <=> NADH + CO2 + Succinyl-CoA in the cytosol. 2-Oxoglutarate dehydrogenase complex (EC 1.2.1.M9, 1.2.4.2, 1.8.1.4), encoded by sga:GALLO_0870.

trehalose degradation I (low osmolarity)
- H2O + Trehalose 6-phosphate <=> beta-D-Glucose + beta-D-Glucose 6-phosphate in the cytosol. R06113 (EC 3.2.1.122, 3.2.1.93), encoded by sga:GALLO_2174.

Arachidonic acid metabolism
- 15(S)-HPETE + 2 GSH => 15(S)-HETE + H2O + Oxidized glutathione in the cytosol. Glutathione: 15-HPETE oxidoreductase (EC 1.11.1.9), encoded by sif:Sinf_1336.
- 5(S)-HPETE + 2 GSH => 5-HETE + H2O + Oxidized glutathione in the cytosol. Glutathione: 5-HPETE oxidoreductase (EC 1.11.1.9), encoded by sif:Sinf_1336.

unsaturated, even numbered fatty acid beta-oxidation
- 3-Hydroxybutanoyl-CoA <=> H2O + Crotonyl-CoA in the cytosol. Atech2 (EC 4.2.1.119, 4.2.1.17, 4.2.1.55), encoded by dex:HWD60_13890.

base-degraded thiamine salvage
- NH3 + Toxopyrimidine => (4-amino-2-methylpyrimidin-5-yl)methanaminium + H2O + H+ in the cytosol. 4-amino-5-aminomethyl-2-methylpyrimidine aminohydrolase (EC 3.5.99.2), encoded by sif:Sinf_1014.

poly(ribitol phosphate) wall teichoic acid biosynthesis I (B. subtilis)
- UDP-N-acetyl-D-mannosamine + Undecaprenyl diphospho N-acetyl-glucosamine <=> N-Acetyl-beta-D-mannosaminyl-1,4-N-acetyl-D- glucosaminyldiphosphoundecaprenol + UDP in the cytosol. Udp-N-Acetyl-D-Mannosamine:N-Acetyl-Beta-D-Glucosaminyldiphosphoundecaprenol Beta-1,4-N-Acetylmannosaminyltransferase (EC 2.4.1.187), no gene assigned.

iron reduction and absorption
- 2 Fe2+ [extracellular] <=> 2 Fe2+ [cytosol]. RXN-9458.ce, no gene assigned.

L-methionine biosynthesis IV (archaea)
- 2 Reduced-ferredoxins + 3 H+ + H2S + L-Aspartate4-semialdehyde <=> 2 Oxidized-ferredoxins + H2O + Homocysteine in the cytosol. rxn41427_c (EC 2.8.1.m), no gene assigned.

L-lysine biosynthesis I
- Pyruvate + L-Aspartate4-semialdehyde => Dihydrodipicolinate + 2 H2O + H+ in the cytosol. L-Aspartate-4-Semialdehyde Hydro-Lyase (Adding Pyruvate And Cyclizing) (EC 4.2.1.52), no gene assigned.

rubber biosynthesis
- Isopentenyldiphosphate + Farnesyldiphosphate => trans,trans,cis-Geranylgeranyl diphosphate + PPi + H+ in the cytosol. Farnesyl Diphosphate:Isopentenyl Diphosphate Farnesyl Cistransferase (EC 2.5.1.-), no gene assigned.

Monoterpenoid biosynthesis
- H2O + Geranyldiphosphate <=> Fenchyl alcohol + PPi + H+ in the cytosol. Geranyl-Diphosphate Diphosphate-Lyase [Cyclizing, (-)-Endo-Fenchol-Forming] (EC 4.2.3.10), no gene assigned.

archaetidylserine and archaetidylethanolamine biosynthesis
- (2S)-2,3-bis{[(3R,7R,11R)-3,7,11,15-tetramethylhexadecyl]oxy}propyl phosphate + 8 NAD(P)+ <=> 2,3-Bis-O-(geranylgeranyl)glycerol 1-phosphate + 8 H+ + 8 NADH-P-OR-NOP in the cytosol. rxn46348_c (EC 1.3.1.101), no gene assigned.
- 16 Oxidized-ferredoxins + (2S)-2,3-bis{[(3R,7R,11R)-3,7,11,15-tetramethylhexadecyl]oxy}propyl phosphate <=> 16 H+ + 2,3-Bis-O-(geranylgeranyl)glycerol 1-phosphate + 16 Reduced-ferredoxins in the cytosol. rxn45744_c, no gene assigned.

Bisphenol degradation
- H2O + 4-Hydroxyphenylacetate <=> Acetate + Quinol in the cytosol. aryl-ester hydrolase (EC 3.1.1.-, 3.1.1.2), no gene assigned.

capsaicin biosynthesis
- Isobutyryl-CoA + 3 H2O + H+ + 2 Malonyl-acyl-carrierprotein- <=> (E)-8-methyl-6-nonenoate + 4 O2 + CoA + 2 ACP in the cytosol. RXN-8926, no gene assigned.
- 9 NADPH + 8 H+ + Isobutyryl-CoA + 2 Malonyl-acyl-carrierprotein- <=> 5 H2O + 9 NADP + CoA + 2 ACP + (E)-8-methyl-6-nonenoate in the cytosol. rxn41088_c, no gene assigned.

4-aminophenol degradation
- H2O + H+ + p-Aminophenol <=> NH3 + Quinol in the cytosol. benzene-1,4-diol synthase (EC 3.5.4.-), no gene assigned.

assimilatory sulfate reduction II
- 3 H2O + H2S + 6 Oxidized-ferredoxins <=> 6 H+ + Sulfite + 6 Reduced-ferredoxins in the cytosol. SULFITE-REDUCTASE-FERREDOXIN-RXN (EC 1.8.7.1), no gene assigned.

nitrite-dependent anaerobic methane oxidation
- 2 NO <=> N2 + O2 in the cytosol. R09996, no gene assigned.

hydrogen production I
- NAD + 2 H2 + 2 Oxidized-ferredoxins <=> NADH + 3 H+ + 2 Reduced-ferredoxins in the cytosol. bifurcating [FeFe] hydrogenase (EC 1.12.1.4), no gene assigned.

1,3-propanediol biosynthesis (engineered)
- D-Glucose [extracellular] + H+ [extracellular] <=> D-Glucose [cytosol] + H+ [cytosol]. D-glucose transport in via proton symport, no gene assigned.

nitrogen fixation II (flavodoxin)
- H2O + ATP + 7 H+ + N2 + 6 Reduced-flavodoxins <=> ADP + Phosphate + 2 NH3 + 6 Oxidized-flavodoxins in the cytosol. Reduced Flavodoxin:Dinitrogen Oxidoreductase (Atp-Hydrolysing) (EC 1.19.6.1), no gene assigned.